bin94.mdl (vicru93/Community-scale-metabolic-modelling-in-AD): Cysteine and methionine metabolism
Organism: an organism or community that the file does not name
10 reactions and 22 genes.
The model file names no subsystems; reactions are grouped by the subsystem or pathway that their identifiers have in BiGG, VMH, KEGG or MetaCyc, so a group may be only a fragment of its pathway.

reaction | equation | compartment | EC | gene rule | PMID
rxn03057_c0: 5-Methylthio-5-deoxy-D-ribose-1-phosphate ketol-isomerase | methylthioribose-1-phosphate <=> methylthioribulose-1-phosphate | cytosol | 5.3.1.23 | bin94.fa_assembly.RAST.CDS.952 and bin94.fa_assembly.RAST.CDS.952_mRNA | -
rxn01757_c0: L-Cysteate:2-oxoglutarate aminotransferase | 2-Oxoglutarate + L-Cysteate <=> L-Glutamate + 3-Sulfopyruvate | cytosol | 2.6.1.1 | bin94.fa_assembly.RAST.CDS.1069_mRNA and bin94.fa_assembly.RAST.CDS.1825_mRNA and bin94.fa_assembly.RAST.CDS.1784_mRNA and bin94.fa_assembly.RAST.CDS.1825 and bin94.fa_assembly.RAST.CDS.1784 and bin94.fa_assembly.RAST.CDS.1069 | -
rxn00647_c0: L-Cysteine:2-oxoglutarate aminotransferase | 2-Oxoglutarate + L-Cysteine <=> L-Glutamate + Mercaptopyruvate | cytosol | 2.6.1.3, 2.6.1.1 | bin94.fa_assembly.RAST.CDS.1069_mRNA and bin94.fa_assembly.RAST.CDS.1825_mRNA and bin94.fa_assembly.RAST.CDS.1784_mRNA and bin94.fa_assembly.RAST.CDS.1825 and bin94.fa_assembly.RAST.CDS.1784 and bin94.fa_assembly.RAST.CDS.1069 | -
rxn01021_c0: Methylthioadenosine methylthioribohydrolase | H2O + 5-Methylthioadenosine => Adenine + 5-Methylthio-D-ribose | cytosol | 3.2.2.16, 3.2.2.9 | - | -
rxn00141_c0: S-Adenosyl-L-homocysteine hydrolase | H2O + S-Adenosyl-homocysteine => Homocysteine + Adenosine | cytosol | 3.3.1.1 | - | -
rxn00693_c0: 5-Methyltetrahydrofolate:L-homocysteine S-methyltransferase | Homocysteine + 5-Methyltetrahydrofolate <=> L-Methionine + Tetrahydrofolate | cytosol | 2.1.1.13 | bin94.fa_assembly.RAST.CDS.406 and bin94.fa_assembly.RAST.CDS.411_mRNA and bin94.fa_assembly.RAST.CDS.411 and bin94.fa_assembly.RAST.CDS.406_mRNA | -
rxn00126_c0: ATP:L-methionine S-adenosyltransferase | H2O + ATP + L-Methionine => Phosphate + PPi + S-Adenosyl-L-methionine + H+ | cytosol | 2.5.1.6 | bin94.fa_assembly.RAST.CDS.1222 and bin94.fa_assembly.RAST.CDS.1222_mRNA | -
rxn06077_c0: L-methionine:oxidized-thioredoxin S-oxidoreductase | H2O + L-Methionine + trdox <=> L-Methionine S-oxide + trdrd | cytosol | 1.8.4.13, 1.8.4.14 | (bin94.fa_assembly.RAST.CDS.1054 and bin94.fa_assembly.RAST.CDS.1054_mRNA) or (bin94.fa_assembly.RAST.CDS.1048 and bin94.fa_assembly.RAST.CDS.1048_mRNA) | -
rxn00649_c0: O3-acetyl-L-serine:hydrogen-sulfide 2-amino-2-carboxyethyltransferase | H2S + O-Acetyl-L-serine => Acetate + L-Cysteine | cytosol | 2.5.1.47, 2.5.1.65 | bin94.fa_assembly.RAST.CDS.1066 and bin94.fa_assembly.RAST.CDS.1066_mRNA | -
rxn00566_c0: L-Cysteine hydrogen-sulfide-lyase (deaminating; pyruvate-forming) | H2O + L-Cysteine => NH3 + Pyruvate + H+ + H2S | cytosol | 4.4.1.1, 4.4.1.8, 4.1.99.1, 4.4.1.28 | bin94.fa_assembly.RAST.CDS.818 and bin94.fa_assembly.RAST.CDS.818_mRNA | -

Genes: bin94.fa_assembly.RAST.CDS.1066, bin94.fa_assembly.RAST.CDS.1066_mRNA, bin94.fa_assembly.RAST.CDS.952, bin94.fa_assembly.RAST.CDS.952_mRNA, bin94.fa_assembly.RAST.CDS.818, bin94.fa_assembly.RAST.CDS.818_mRNA, bin94.fa_assembly.RAST.CDS.1222, bin94.fa_assembly.RAST.CDS.1222_mRNA, bin94.fa_assembly.RAST.CDS.1069_mRNA, bin94.fa_assembly.RAST.CDS.1825_mRNA, bin94.fa_assembly.RAST.CDS.1784_mRNA, bin94.fa_assembly.RAST.CDS.1825, bin94.fa_assembly.RAST.CDS.1784, bin94.fa_assembly.RAST.CDS.1069, bin94.fa_assembly.RAST.CDS.1054, bin94.fa_assembly.RAST.CDS.1054_mRNA, bin94.fa_assembly.RAST.CDS.1048, bin94.fa_assembly.RAST.CDS.1048_mRNA, bin94.fa_assembly.RAST.CDS.406, bin94.fa_assembly.RAST.CDS.411_mRNA, bin94.fa_assembly.RAST.CDS.411, bin94.fa_assembly.RAST.CDS.406_mRNA